A KEGG organism pathway
Organism: Raoultibacter timonensis (Prokaryotes > Bacteria > Actinomycetota > Raoultibacter)
Derived from the reference map by orthology, which does not show that the pathway is active here.

Reaction sequence 1
1. D-Fructose 6-phosphate => D-Glucosamine 6-phosphate. L-Glutamine + D-Fructose 6-phosphate <=> L-Glutamate + D-Glucosamine 6-phosphate (R00768, EC 2.6.1.16). Catalysed by glutamine---fructose-6-phosphate transaminase (isomerizing): glmS (CE91St31_10510).
2. D-Glucosamine 6-phosphate => alpha-D-Glucosamine 1-phosphate. alpha-D-Glucosamine 1-phosphate <=> D-Glucosamine 6-phosphate (R02060, EC 5.4.2.10). Catalysed by phosphoglucosamine mutase: glmM (CE91St31_09330).
3. alpha-D-Glucosamine 1-phosphate => N-Acetyl-alpha-D-glucosamine 1-phosphate. Acetyl-CoA + alpha-D-Glucosamine 1-phosphate <=> CoA + N-Acetyl-alpha-D-glucosamine 1-phosphate (R05332, EC 2.3.1.157). Catalysed by bifunctional UDP-N-acetylglucosamine pyrophosphorylase / glucosamine-1-phosphate N-acetyltransferase: glmU (CE91St31_07770).
4. N-Acetyl-alpha-D-glucosamine 1-phosphate => UDP-N-acetyl-alpha-D-glucosamine. UTP + N-Acetyl-alpha-D-glucosamine 1-phosphate <=> Diphosphate + UDP-N-acetyl-alpha-D-glucosamine (R00416, EC 2.7.7.23). Catalysed by bifunctional UDP-N-acetylglucosamine pyrophosphorylase / glucosamine-1-phosphate N-acetyltransferase: glmU.
5. UDP-N-acetyl-alpha-D-glucosamine => UDP-N-acetyl-3-(1-carboxyvinyl)-D-glucosamine. Phosphoenolpyruvate + UDP-N-acetyl-alpha-D-glucosamine <=> UDP-N-acetyl-3-(1-carboxyvinyl)-D-glucosamine + Orthophosphate (R00660, EC 2.5.1.7). Catalysed by UDP-N-acetylglucosamine 1-carboxyvinyltransferase: murA (CE91St31_12120).
6. UDP-N-acetyl-3-(1-carboxyvinyl)-D-glucosamine => UDP-N-acetylmuramate. UDP-N-acetylmuramate + NAD+ <=> UDP-N-acetyl-3-(1-carboxyvinyl)-D-glucosamine + NADH + H+ (R03191, EC 1.3.1.98). Catalysed by UDP-N-acetylmuramate dehydrogenase: CE91St31_20710. Alternatively: UDP-N-acetylmuramate + NADP+ <=> UDP-N-acetyl-3-(1-carboxyvinyl)-D-glucosamine + NADPH + H+ (R03192, EC 1.3.1.98). Catalysed by UDP-N-acetylmuramate dehydrogenase: CE91St31_20710.

Reaction sequence 2
1. alpha-D-Galactose => alpha-D-Galactose 1-phosphate. ATP + alpha-D-Galactose <=> ADP + alpha-D-Galactose 1-phosphate (R01092, EC 2.7.1.6). Catalysed by galactokinase: galK (CE91St31_15990).
2. alpha-D-Galactose 1-phosphate => UDP-alpha-D-galactose. UDP-glucose + alpha-D-Galactose 1-phosphate <=> D-Glucose 1-phosphate + UDP-alpha-D-galactose (R00955, EC 2.7.7.12). Catalysed by UDPglucose--hexose-1-phosphate uridylyltransferase: galT (CE91St31_15980).

Reaction sequence 3
1. UDP-glucose <=> UDP-alpha-D-galactose (R00291, EC 5.1.3.2). Catalysed by UDP-glucose 4-epimerase: galE (CE91St31_00520), CE91St31_15640.
2. UDP-alpha-D-galactose <=> UDP-alpha-D-galactofuranose (R00505, EC 5.4.99.9). Catalysed by UDP-galactopyranose mutase: CE91St31_16530.

Reaction sequence 4 (genes listed for only part of it)
1. D-Glucose 1-phosphate => dTDP-glucose. dTTP + D-Glucose 1-phosphate <=> Diphosphate + dTDP-glucose (R02328, EC 2.7.7.24). Catalysed by glucose-1-phosphate thymidylyltransferase: rfbA (CE91St31_00220).
2. dTDP-glucose => dTDP-4-oxo-6-deoxy-D-glucose. dTDP-glucose <=> dTDP-4-oxo-6-deoxy-D-glucose + H2O (R06513, EC 4.2.1.46). Catalysed by dTDP-glucose 4,6-dehydratase: spsJ (CE91St31_00230).
3. dTDP-4-oxo-6-deoxy-D-glucose <=> dTDP-4-dehydro-beta-L-rhamnose (R06514, EC 5.1.3.13). Catalysed by dTDP-4-dehydrorhamnose 3,5-epimerase: CE91St31_00240.
4. dTDP-4-dehydro-beta-L-rhamnose => dTDP-L-rhamnose. Reaction R02777. No gene is listed for this step.

Reaction sequence 5 (genes listed for only part of it)
1. Sedoheptulose 7-phosphate <=> D-glycero-alpha-D-manno-Heptose 7-phosphate (R09769, EC 5.3.1.28). Catalysed by D-sedoheptulose 7-phosphate isomerase: CE91St31_13180.
2. D-glycero-alpha-D-manno-Heptose 7-phosphate => D-glycero-alpha-D-manno-Heptose 1,7-bisphosphate. D-glycero-alpha-D-manno-Heptose 7-phosphate + ATP <=> D-glycero-alpha-D-manno-Heptose 1,7-bisphosphate + ADP (R09770, EC 2.7.1.168). Catalysed by D-glycero-alpha-D-manno-heptose-7-phosphate kinase: hddA (CE91St31_13170).
3. D-glycero-alpha-D-manno-Heptose 1,7-bisphosphate => D-glycero-alpha-D-manno-Heptose 1-phosphate. Reaction R09771. No gene is listed for this step.
4. D-glycero-alpha-D-manno-Heptose 1-phosphate => GDP-D-glycero-alpha-D-manno-heptose. Reaction R09772. No gene is listed for this step.

Reaction sequence 6 (genes listed for only part of it)
1. GDP-mannose => GDP-4-dehydro-6-deoxy-D-mannose. Reaction R00888. No gene is listed for this step.
2. GDP-4-dehydro-6-deoxy-D-mannose => GDP-6-deoxy-D-mannose. GDP-6-deoxy-D-mannose + NAD+ <=> GDP-4-dehydro-6-deoxy-D-mannose + NADH + H+ (R03397, EC 1.1.1.281). Catalysed by GDP-4-dehydro-6-deoxy-D-mannose reductase: gca (CE91St31_13150). Alternatively: GDP-6-deoxy-D-mannose + NADP+ <=> GDP-4-dehydro-6-deoxy-D-mannose + NADPH + H+ (R03399, EC 1.1.1.281). Catalysed by GDP-4-dehydro-6-deoxy-D-mannose reductase: gca.

Further reactions
- Sedoheptulose 7-phosphate <=> D-glycero-beta-D-manno-Heptose 7-phosphate (R05645, EC 5.3.1.28). Catalysed by D-sedoheptulose 7-phosphate isomerase: CE91St31_13180.
- UDP-2-acetamido-2-deoxy-alpha-D-ribo-hex-3-uluronate => UDP-2-acetamido-3-amino-2,3-dideoxy-alpha-D-glucuronate. UDP-2-acetamido-2-deoxy-alpha-D-ribo-hex-3-uluronate + L-Glutamate <=> UDP-2-acetamido-3-amino-2,3-dideoxy-alpha-D-glucuronate + 2-Oxoglutarate (R10141, EC 2.6.1.98). Catalysed by UDP-2-acetamido-2-deoxy-ribo-hexuluronate aminotransferase: CE91St31_15680.
- D-Glucose 1-phosphate => UDP-glucose. UTP + D-Glucose 1-phosphate <=> Diphosphate + UDP-glucose (R00289, EC 2.7.7.9). Catalysed by UTP--glucose-1-phosphate uridylyltransferase: CE91St31_27570.
- UDP-2-acetamido-4-dehydro-2,6-dideoxyglucose => UDP-2-acetamido-4-amino-2,4,6-trideoxy-D-galactose. UDP-2-acetamido-4-dehydro-2,6-dideoxyglucose + L-Glutamate <=> UDP-2-acetamido-4-amino-2,4,6-trideoxy-D-galactose + 2-Oxoglutarate (R13442, EC 2.6.1.-). Catalysed by UDP-4-amino-4,6-dideoxy-N-acetyl-beta-L-altrosamine / UDP-2-acetamido-4-dehydro-2,6-dideoxyglucose transaminase: CE91St31_13440.
- UDP-glucose => UDP-glucuronate. UDP-glucose + H2O + 2 NAD+ <=> UDP-glucuronate + 2 NADH + 2 H+ (R00286, EC 1.1.1.22). Catalysed by UDPglucose 6-dehydrogenase: rkpK (CE91St31_13290).
- alpha-D-Glucose 6-phosphate <=> D-Fructose 6-phosphate (R13199, EC 5.3.1.9). Catalysed by glucose-6-phosphate isomerase: CE91St31_32190.
- UDP-L-arabinose <=> UDP-L-arabinofuranose (R09009, EC 5.4.99.9). Catalysed by UDP-galactopyranose mutase: CE91St31_16530.

This pathway is Biosynthesis of nucleotide sugars - Raoultibacter timonensis.
KEGG pathway rts01250
Class: Pathway map

Modules complete in this genome
- UDP-Gal biosynthesis, Gal => UDP-Gal (M00554)
- UDP-GlcNAc biosynthesis, prokaryotes, Fru-6P => UDP-GlcNAc (M00909)
- UDP-MurNAc biosynthesis, Fru-6P => UDP-MurNAc (M00995)
- UDP-Galf biosynthesis, UDP-Glc => UDP-Galf (M01004)
